Histidine metabolism in an organism or community that the file does not name
Subsystem of bin64.mdl (vicru93/Community-scale-metabolic-modelling-in-AD), a genome-scale metabolic model of an organism or community that the file does not name. It holds 11 reactions and 24 genes.
The model file names no subsystems; reactions are grouped by the subsystem or pathway that their identifiers have in BiGG, VMH, KEGG or MetaCyc, so a group may be only a fragment of its pathway.

- 2-Oxoglutarate + L-histidinol-phosphate <=> L-Glutamate + imidazole acetol-phosphate in the cytosol. 5-Amino-2-oxopentanoate:2-oxoglutarate aminotransferase (EC 2.6.1.9), encoded by bin64.fa_assembly.RAST.CDS.1998 and bin64.fa_assembly.RAST.CDS.1998_mRNA.
- ATP + PRPP => PPi + H+ + Phosphoribosyl-ATP in the cytosol. 1-(5-phospho-D-ribosyl)-ATP:diphosphate phospho-alpha-D-ribosyl-transferase (EC 2.4.2.17), encoded by bin64.fa_assembly.RAST.CDS.247.
- H2O + Phosphoribosyl-ATP => PPi + 2 H+ + Phosphoribosyl-AMP in the cytosol. Phosphoribosyl-ATP pyrophosphohydrolase (EC 3.6.1.31), encoded by bin64.fa_assembly.RAST.CDS.2003.
- H2O + Phosphoribosyl-AMP <=> phosphoribosylformiminoaicar-phosphate in the cytosol. 1-(5-phospho-D-ribosyl)-AMP 1,6-hydrolase (EC 3.5.4.19), encoded by bin64.fa_assembly.RAST.CDS.2003.
- H+ + phosphoribosylformiminoaicar-phosphate <=> phosphoribulosylformimino-AICAR-phosphate in the cytosol. N-(5'-Phospho-D-ribosylformimino)-5-amino-1- (5''-phospho-D-ribosyl)-4-imidazolecarboxamide ketol-isomerase (EC 5.3.1.16), encoded by bin64.fa_assembly.RAST.CDS.2001_mRNA and bin64.fa_assembly.RAST.CDS.2001.
- L-Glutamine + phosphoribulosylformimino-AICAR-phosphate => L-Glutamate + 2 H+ + D-erythro-imidazol-glycerol-phosphate + AICAR in the cytosol. Imidazole-glycerol-3-phosphate synthase (EC 4.1.3.-, 2.4.2.-, 4.3.2.10), encoded by bin64.fa_assembly.RAST.CDS.2000_mRNA and bin64.fa_assembly.RAST.CDS.2002 and bin64.fa_assembly.RAST.CDS.2000 and bin64.fa_assembly.RAST.CDS.2381_mRNA and bin64.fa_assembly.RAST.CDS.2381 and bin64.fa_assembly.RAST.CDS.2002_mRNA.
- D-erythro-imidazol-glycerol-phosphate => H2O + imidazole acetol-phosphate in the cytosol. D-erythro-1-(Imidazol-4-yl)glycerol 3-phosphate hydro-lyase (EC 4.2.1.19), encoded by bin64.fa_assembly.RAST.CDS.1999 and bin64.fa_assembly.RAST.CDS.1999_mRNA.
- H2O + L-histidinol-phosphate => Phosphate + L-Histidinol in the cytosol. L-Histidinol-phosphate phosphohydrolase (EC 3.1.3.15), encoded by bin64.fa_assembly.RAST.CDS.202_mRNA and bin64.fa_assembly.RAST.CDS.1468_mRNA and bin64.fa_assembly.RAST.CDS.202 and bin64.fa_assembly.RAST.CDS.1468.
- NAD + L-Histidinol <=> NADH + H+ + L-Histidinal in the cytosol. L-Histidinol:NAD+ oxidoreductase (EC 1.1.1.23), encoded by bin64.fa_assembly.RAST.CDS.1545 and bin64.fa_assembly.RAST.CDS.1997_mRNA and bin64.fa_assembly.RAST.CDS.1997 and bin64.fa_assembly.RAST.CDS.1545_mRNA.
- H2O + NAD + L-Histidinal => NADH + 2 H+ + L-Histidine in the cytosol. L-Histidinal:NAD+ oxidoreductase (EC 1.1.1.23), encoded by bin64.fa_assembly.RAST.CDS.1545 and bin64.fa_assembly.RAST.CDS.1997_mRNA and bin64.fa_assembly.RAST.CDS.1997 and bin64.fa_assembly.RAST.CDS.1545_mRNA.
- H2O + NAD + Imidazole acetaldehyde => NADH + 2 H+ + 4-Imidazoleacetate in the cytosol. Imidazole acetaldehyde:NAD+ oxidoreductase (EC 1.2.1.3), encoded by bin64.fa_assembly.RAST.CDS.1583 and bin64.fa_assembly.RAST.CDS.1583_mRNA.

Genes: bin64.fa_assembly.RAST.CDS.1998, bin64.fa_assembly.RAST.CDS.1998_mRNA, bin64.fa_assembly.RAST.CDS.247, bin64.fa_assembly.RAST.CDS.202_mRNA, bin64.fa_assembly.RAST.CDS.1468_mRNA, bin64.fa_assembly.RAST.CDS.202, bin64.fa_assembly.RAST.CDS.1468, bin64.fa_assembly.RAST.CDS.1545, bin64.fa_assembly.RAST.CDS.1997_mRNA, bin64.fa_assembly.RAST.CDS.1997, bin64.fa_assembly.RAST.CDS.1545_mRNA, bin64.fa_assembly.RAST.CDS.2003, bin64.fa_assembly.RAST.CDS.2001_mRNA, bin64.fa_assembly.RAST.CDS.2001, bin64.fa_assembly.RAST.CDS.2000_mRNA, bin64.fa_assembly.RAST.CDS.2002, bin64.fa_assembly.RAST.CDS.2000, bin64.fa_assembly.RAST.CDS.2381_mRNA, bin64.fa_assembly.RAST.CDS.2381, bin64.fa_assembly.RAST.CDS.2002_mRNA, bin64.fa_assembly.RAST.CDS.1583, bin64.fa_assembly.RAST.CDS.1583_mRNA, bin64.fa_assembly.RAST.CDS.1999, bin64.fa_assembly.RAST.CDS.1999_mRNA